Lactobacillus reuteri strain 121 (Tjmoutinho/Lactobacillus): Pantothenate and CoA biosynthesis
Organism: Limosilactobacillus reuteri
11 reactions and 8 genes.
The model file names no subsystems; reactions are grouped by the subsystem or pathway that their identifiers have in BiGG, VMH, KEGG or MetaCyc, so a group may be only a fragment of its pathway.

reaction | equation | compartment | EC | gene rule | PMID
ATP:pantothenate 4'-phosphotransferase | ATP + PAN <=> ADP + H+ + 4-phosphopantothenate | cytosol | 2.7.1.33 | 1598_._276_._peg_._1966 or 1598_._276_._peg_._1966 | -
(R)-4'-Phosphopantothenate:L-cysteine ligase | CTP + L-Cysteine + 4-phosphopantothenate => PPi + CMP + 2 H+ + (R)-4'-Phosphopantothenoyl-L-cysteine | cytosol | 6.3.2.5 | 1598_._276_._peg_._390 | -
ATP:pantothenate 4'-phosphotransferase | ATP + N-Pantothenoylcysteine <=> ADP + H+ + (R)-4'-Phosphopantothenoyl-L-cysteine | cytosol | 2.7.1.33 | 1598_._276_._peg_._1966 | -
N-[(R)-4'-Phosphopantothenoyl]-L-cysteine carboxy-lyase | H+ + (R)-4'-Phosphopantothenoyl-L-cysteine => CO2 + Phosphopantetheine | cytosol | 4.1.1.36 | 1598_._276_._peg_._390 and 1598_._276_._peg_._390 | -
ATP:pantetheine-4'-phosphate adenylyltransferase | ATP + Phosphopantetheine <=> PPi + Dephospho-CoA | cytosol | 2.7.7.3 | 1598_._276_._peg_._907 | -
ATP:dephospho-CoA 3'-phosphotransferase | ATP + Dephospho-CoA => ADP + CoA + H+ | cytosol | 2.7.1.24 | 1598_._276_._peg_._313 | -
ATP:pantothenate 4'-phosphotransferase | ATP + Pantetheine <=> ADP + H+ + Phosphopantetheine | cytosol | 2.7.1.33, 2.7.1.34 | 1598_._276_._peg_._1966 | -
[Acyl-carrier-protein] 4'-pantetheine-phosphohydrolase | 2 H+ + Phosphopantetheine + apo-ACP => H2O + ACP | cytosol | 3.1.4.14 | - | -
(R)-4'-Phosphopantothenate:L-cysteine ligase | ATP + L-Cysteine + 4-phosphopantothenate => PPi + AMP + 2 H+ + (R)-4'-Phosphopantothenoyl-L-cysteine | cytosol | 6.3.2.5, 6.3.2.51 | 1598_._276_._peg_._390 | -
(R)-Pantoate:NADP+ 2-oxidoreductase | NADP + Pantoate <=> NADPH + H+ + 2-Dehydropantoate | cytosol | 1.1.1.169 | (1598_._276_._peg_._1244 or 1598_._276_._peg_._1245 or 1598_._276_._peg_._1699) or (1598_._276_._peg_._1244 or 1598_._276_._peg_._1245 or 1598_._276_._peg_._1699) | -
5,10-Methylenetetrahydrofolate:3-methyl-2-oxobutanoate hydroxymethyltransferase | H2O + 3-Methyl-2-oxobutanoate + 5-10-Methylenetetrahydrofolate <=> Tetrahydrofolate + 2-Dehydropantoate | cytosol | 2.1.2.11 | 1598_._276_._peg_._1475 | -

Genes: 1598_._276_._peg_._390, 1598_._276_._peg_._313, 1598_._276_._peg_._907, 1598_._276_._peg_._1966, 1598_._276_._peg_._1244, 1598_._276_._peg_._1245, 1598_._276_._peg_._1699, 1598_._276_._peg_._1475